# Carbon metabolism - Claveliimonas bilis
KEGG pathway cbil01200
Organism: Claveliimonas bilis (Prokaryotes > Bacteria > Clostridia > Claveliimonas)
Genes are placed on KEGG's reference pathway by orthology. The organism may not use every step.
Class: Pathway map

[Glycolysis (Embden-Meyerhof pathway), glucose => pyruvate (module M00001, complete in this genome)]
1) alpha-D-Glucose => alpha-D-Glucose 6-phosphate. ATP + alpha-D-Glucose <=> ADP + alpha-D-Glucose 6-phosphate (R01786, EC 2.7.1.2). Catalysed by glucokinase: glcK (EUBC25_22030).
2) alpha-D-Glucose 6-phosphate <=> D-Fructose 6-phosphate (R13199, EC 5.3.1.9). Catalysed by glucose-6-phosphate isomerase: pgi (EUBC25_13060).
3) D-Fructose 6-phosphate => D-Fructose 1,6-bisphosphate. ATP + D-Fructose 6-phosphate <=> ADP + D-Fructose 1,6-bisphosphate (R00756, EC 2.7.1.11). Catalysed by 6-phosphofructokinase 1: pfkA (EUBC25_10400); ATP-dependent phosphofructokinase / diphosphate-dependent phosphofructokinase: pfp (EUBC25_07780), pfkA (EUBC25_15170), pfp (EUBC25_19580).
4) D-Fructose 1,6-bisphosphate <=> Glycerone phosphate + D-Glyceraldehyde 3-phosphate (R01068, EC 4.1.2.13). Catalysed by fructose-bisphosphate aldolase, class II: EUBC25_16990, fbaA (EUBC25_17380).
5) Glycerone phosphate <=> D-Glyceraldehyde 3-phosphate. D-Glyceraldehyde 3-phosphate <=> Glycerone phosphate (R01015, EC 5.3.1.1). Catalysed by triosephosphate isomerase (TIM): tpiA (EUBC25_25720).
6) D-Glyceraldehyde 3-phosphate <=> 3-Phospho-D-glyceroyl phosphate. D-Glyceraldehyde 3-phosphate + Orthophosphate + NAD+ <=> 3-Phospho-D-glyceroyl phosphate + NADH + H+ (R01061, EC 1.2.1.12). Catalysed by glyceraldehyde 3-phosphate dehydrogenase (phosphorylating): gap (EUBC25_25700).
7) 3-Phospho-D-glyceroyl phosphate <=> 3-Phospho-D-glycerate. ATP + 3-Phospho-D-glycerate <=> ADP + 3-Phospho-D-glyceroyl phosphate (R01512, EC 2.7.2.3). Catalysed by phosphoglycerate kinase: pgk (EUBC25_25710).
8) 3-Phospho-D-glycerate <=> 2-Phospho-D-glycerate. 2-Phospho-D-glycerate <=> 3-Phospho-D-glycerate (R01518, EC 5.4.2.12). Catalysed by 2,3-bisphosphoglycerate-independent phosphoglycerate mutase: gpmI (EUBC25_25740); 2,3-bisphosphoglycerate-independent phosphoglycerate mutase: EUBC25_22230.
9) 2-Phospho-D-glycerate <=> Phosphoenolpyruvate. 2-Phospho-D-glycerate <=> Phosphoenolpyruvate + H2O (R00658, EC 4.2.1.11). Catalysed by enolase 1/2/3: eno (EUBC25_18090).
10) Phosphoenolpyruvate => Pyruvate. ATP + Pyruvate <=> ADP + Phosphoenolpyruvate (R00200, EC 2.7.1.40). Catalysed by pyruvate kinase: pyk (EUBC25_25780).

[Pentose phosphate pathway, non-oxidative phase, fructose-6P => ribose-5P (module M00007, complete in this genome)]
1) D-Fructose 6-phosphate + D-Glyceraldehyde 3-phosphate <=> D-Erythrose 4-phosphate + D-Xylulose 5-phosphate (R01067, EC 2.2.1.1). Catalysed by transketolase: EUBC25_09200, tkt (EUBC25_09210), tkt (EUBC25_15230), EUBC25_15240.
2) D-Erythrose 4-phosphate + D-Fructose 6-phosphate <=> Sedoheptulose 7-phosphate + D-Glyceraldehyde 3-phosphate. Sedoheptulose 7-phosphate + D-Glyceraldehyde 3-phosphate <=> D-Erythrose 4-phosphate + D-Fructose 6-phosphate (R08575, EC 2.2.1.2). Catalysed by transaldolase: tal (EUBC25_15220).
3) Sedoheptulose 7-phosphate + D-Glyceraldehyde 3-phosphate <=> D-Ribose 5-phosphate + D-Xylulose 5-phosphate (R01641, EC 2.2.1.1). Catalysed by transketolase: EUBC25_09200, tkt, EUBC25_15240.
4) D-Xylulose 5-phosphate <=> D-Ribulose 5-phosphate. D-Ribulose 5-phosphate <=> D-Xylulose 5-phosphate (R01529, EC 5.1.3.1). Catalysed by ribulose-phosphate 3-epimerase: EUBC25_20530.
5) D-Ribulose 5-phosphate <=> D-Ribose 5-phosphate. D-Ribose 5-phosphate <=> D-Ribulose 5-phosphate (R01056, EC 5.3.1.6). Catalysed by ribose 5-phosphate isomerase B: EUBC25_11100.

[Pyruvate oxidation, pyruvate => acetyl-CoA (module M00307, complete in this genome)]
1) Pyruvate + Thiamin diphosphate => 2-(alpha-Hydroxyethyl)thiamine diphosphate. Reaction R00014. No gene is listed for this step.
2) 2-(alpha-Hydroxyethyl)thiamine diphosphate + Enzyme N6-(lipoyl)lysine => [Dihydrolipoyllysine-residue acetyltransferase] S-acetyldihydrolipoyllysine + Thiamin diphosphate. Reaction R03270. No gene is listed for this step.
3) [Dihydrolipoyllysine-residue acetyltransferase] S-acetyldihydrolipoyllysine => Acetyl-CoA + Enzyme N6-(dihydrolipoyl)lysine. Reaction R02569. No gene is listed for this step.
* Alternative to steps 1-3: Pyruvate => Acetyl-CoA. Pyruvate + CoA + NAD+ <=> Acetyl-CoA + CO2 + NADH + H+ (R00209, EC 1.2.1.104). Catalysed by dihydrolipoyl dehydrogenase: EUBC25_18310. Alternatively: 2 Reduced ferredoxin + Acetyl-CoA + CO2 + 2 H+ <=> 2 Oxidized ferredoxin + Pyruvate + CoA (R01196, EC 1.2.7.1). Catalysed by pyruvate-ferredoxin/flavodoxin oxidoreductase: nifJ2 (EUBC25_20590). Alternatively: Pyruvate + CoA + Oxidized flavodoxin <=> Acetyl-CoA + CO2 + Reduced flavodoxin (R10866, EC 1.2.8.1). Catalysed by pyruvate-ferredoxin/flavodoxin oxidoreductase: nifJ2.
4) Enzyme N6-(dihydrolipoyl)lysine => Enzyme N6-(lipoyl)lysine. Enzyme N6-(dihydrolipoyl)lysine + NAD+ <=> Enzyme N6-(lipoyl)lysine + NADH + H+ (R07618, EC 1.8.1.4). Catalysed by dihydrolipoyl dehydrogenase: EUBC25_18310.

[Cysteine biosynthesis, serine => cysteine (module M00021, complete in this genome)]
1) L-Serine => O-Acetyl-L-serine. L-Serine + Acetyl-CoA <=> O-Acetyl-L-serine + CoA (R00586, EC 2.3.1.30). Catalysed by serine O-acetyltransferase: EUBC25_02450.
2) O-Acetyl-L-serine + Hydrogen sulfide => L-Cysteine. O-Acetyl-L-serine + Hydrogen sulfide <=> L-Cysteine + Acetate (R00897, EC 2.5.1.47). Catalysed by cysteine synthase: EUBC25_05220, EUBC25_22490.

[Phosphate acetyltransferase-acetate kinase pathway, acetyl-CoA => acetate (module M00579, complete in this genome)]
1) Acetyl-CoA <=> Acetyl phosphate. Acetyl-CoA + Orthophosphate <=> CoA + Acetyl phosphate (R00230, EC 2.3.1.8). Catalysed by phosphate acetyltransferase: eutD (EUBC25_25990).
2) Acetyl phosphate <=> Acetate. ATP + Acetate <=> ADP + Acetyl phosphate (R00315, EC 2.7.2.1). Catalysed by acetate kinase: EUBC25_26000.

[Serine biosynthesis, glycerate-3P => serine (module M00020, partly present)]
1) 3-Phospho-D-glycerate => 3-Phosphonooxypyruvate. 3-Phospho-D-glycerate + NAD+ <=> 3-Phosphonooxypyruvate + NADH + H+ (R01513, EC 1.1.1.95). Catalysed by D-3-phosphoglycerate dehydrogenase / 2-oxoglutarate reductase: EUBC25_25240.
2) 3-Phosphonooxypyruvate => O-Phospho-L-serine. O-Phospho-L-serine + 2-Oxoglutarate <=> 3-Phosphonooxypyruvate + L-Glutamate (R04173, EC 2.6.1.52). Catalysed by phosphoserine aminotransferase: EUBC25_25230.
3) O-Phospho-L-serine => L-Serine. Reaction R00582. No gene is listed for this step.

[Citrate cycle, first carbon oxidation, oxaloacetate => 2-oxoglutarate (module M00010, partly present)]
1) Oxaloacetate + Acetyl-CoA <=> Citrate. Citrate + CoA <=> Acetyl-CoA + H2O + Oxaloacetate (R00351, EC 2.3.3.3, 2.3.3.5). Catalysed by 2-methylcitrate synthase: EUBC25_14490; citrate (Re)-synthase: EUBC25_26110.
2) Citrate => Isocitrate. Reaction R01325 then R01900 or R01324. No gene is listed for this step.
3) Isocitrate => 2-Oxoglutarate. Isocitrate + NADP+ <=> Oxalosuccinate + NADPH + H+ (R01899, EC 1.1.1.42). Catalysed by isocitrate dehydrogenase: EUBC25_26130. Then: Oxalosuccinate <=> 2-Oxoglutarate + CO2 (R00268, EC 1.1.1.42). Catalysed by isocitrate dehydrogenase: EUBC25_26130. Alternatively: Isocitrate + NADP+ <=> 2-Oxoglutarate + CO2 + NADPH + H+ (R00267, EC 1.1.1.42). Catalysed by isocitrate dehydrogenase: EUBC25_26130.

[Further reactions]
* Acetyl-CoA => Malonyl-CoA. ATP + Acetyl-CoA + HCO3- <=> ADP + Orthophosphate + Malonyl-CoA (R00742, EC 6.4.1.2). Catalysed by acetyl-CoA carboxylase, biotin carboxylase subunit: accC (EUBC25_16950), accC (EUBC25_17590); acetyl-CoA carboxylase biotin carboxyl carrier protein: EUBC25_16940, accB (EUBC25_17570).
* Fumarate <=> (S)-Malate. (S)-Malate <=> Fumarate + H2O (R01082, EC 4.2.1.2). Catalysed by fumarate hydratase subunit alpha: fumA (EUBC25_14080); fumarate hydratase subunit beta: fumA' (EUBC25_14090).
* D-Erythrose 4-phosphate + Glycerone phosphate => Sedoheptulose 1,7-bisphosphate. Sedoheptulose 1,7-bisphosphate <=> Glycerone phosphate + D-Erythrose 4-phosphate (R01829, EC 4.1.2.13). Catalysed by fructose-bisphosphate aldolase, class II: EUBC25_16990, fbaA.
* Pyruvate => Phosphoenolpyruvate. ATP + Pyruvate + Orthophosphate <=> AMP + Phosphoenolpyruvate + Diphosphate (R00206, EC 2.7.9.1). Catalysed by pyruvate, orthophosphate dikinase: ppdK (EUBC25_06090).
* Glycine => L-Serine. 5,10-Methylenetetrahydrofolate + Glycine + H2O <=> Tetrahydrofolate + L-Serine (R00945, EC 2.1.2.1). Catalysed by glycine hydroxymethyltransferase: glyA (EUBC25_03550).
* Hydroxypyruvate => D-Glycerate. D-Glycerate + NAD+ <=> Hydroxypyruvate + NADH + H+ (R01388, EC 1.1.1.29). Catalysed by glycerate dehydrogenase: EUBC25_09180, EUBC25_16960.
* Glycine => Ammonia. Glycine + Tetrahydrofolate + NAD+ <=> 5,10-Methylenetetrahydrofolate + Ammonia + CO2 + NADH + H+ (R01221, EC 1.4.1.27). Catalysed by dihydrolipoyl dehydrogenase: EUBC25_18310.
* (S)-Malate <=> Pyruvate. (S)-Malate + NAD+ <=> Pyruvate + CO2 + NADH + H+ (R00214, EC 1.1.1.38). Catalysed by malate dehydrogenase (oxaloacetate-decarboxylating): EUBC25_22530.
* Formate + Tetrahydrofolate => 10-Formyltetrahydrofolate. Tetrahydrofolate + Formate + ATP <=> ADP + Orthophosphate + 10-Formyltetrahydrofolate (R00943, EC 6.3.4.3). Catalysed by formate--tetrahydrofolate ligase: fhs (EUBC25_00270).
* 10-Formyltetrahydrofolate => 5,10-Methenyltetrahydrofolate. 5,10-Methenyltetrahydrofolate + H2O <=> 10-Formyltetrahydrofolate + H+ (R01655, EC 3.5.4.9). Catalysed by methylenetetrahydrofolate dehydrogenase (NADP+) / methenyltetrahydrofolate cyclohydrolase: folD (EUBC25_02100); methenyltetrahydrofolate cyclohydrolase: fchA (EUBC25_02110).
* 5,10-Methenyltetrahydrofolate => 5,10-Methylenetetrahydrofolate. 5,10-Methylenetetrahydrofolate + NADP+ <=> 5,10-Methenyltetrahydrofolate + NADPH (R01220, EC 1.5.1.5). Catalysed by methylenetetrahydrofolate dehydrogenase (NADP+) / methenyltetrahydrofolate cyclohydrolase: folD.
* 5,10-Methylenetetrahydrofolate => 5-Methyltetrahydrofolate. 5-Methyltetrahydrofolate + NAD+ <=> 5,10-Methylenetetrahydrofolate + NADH + H+ (R07168, EC 1.5.1.54). Catalysed by methylenetetrahydrofolate reductase (NADH): metF (EUBC25_26410).
* Oxaloacetate => Phosphoenolpyruvate. ATP + Oxaloacetate <=> ADP + Phosphoenolpyruvate + CO2 (R00341, EC 4.1.1.49). Catalysed by phosphoenolpyruvate carboxykinase (ATP): pckA (EUBC25_06240).
* Dihydrolipoylprotein => Lipoylprotein. Dihydrolipoylprotein + NAD+ <=> Lipoylprotein + NADH + H+ (R03815, EC 1.8.1.4). Catalysed by dihydrolipoyl dehydrogenase: EUBC25_18310.
* D-Ribose 5-phosphate <=> 5-Phospho-alpha-D-ribose 1-diphosphate. ATP + D-Ribose 5-phosphate <=> AMP + 5-Phospho-alpha-D-ribose 1-diphosphate (R01049, EC 2.7.6.1). Catalysed by ribose-phosphate pyrophosphokinase: EUBC25_14950, EUBC25_25270.
* 2-Oxoglutarate => Succinyl-CoA. 2-Oxoglutarate + CoA + NAD+ <=> Succinyl-CoA + CO2 + NADH + H+ (R08549, EC 1.2.1.105). Catalysed by dihydrolipoyl dehydrogenase: EUBC25_18310.
* alpha-D-Glucose 6-phosphate <=> beta-D-Fructose 6-phosphate (R02740, EC 5.3.1.9). Catalysed by glucose-6-phosphate isomerase: pgi.
* L-Serine => Ammonia + Pyruvate. L-Serine <=> Pyruvate + Ammonia (R00220, EC 4.3.1.17, 4.3.1.19). Catalysed by L-serine dehydratase: EUBC25_17480, sdhA (EUBC25_17490); threonine dehydratase: EUBC25_26100.
* Ammonia => Carbamoyl phosphate. ATP + Ammonia + HCO3- <=> ADP + Carbamoyl phosphate + H2O (R00150, EC 2.7.2.2). Catalysed by carbamate kinase: arcC (EUBC25_07710).

[Modules complete in this genome]
* Cysteine biosynthesis, serine => cysteine (M00021)
* Glycolysis, core module involving three-carbon compounds (M00002)
* PRPP biosynthesis, ribose-5P => PRPP (M00005)
* Glycolysis (Embden-Meyerhof pathway), glucose => pyruvate (M00001)
* Pentose phosphate pathway, non-oxidative phase, fructose-6P => ribose-5P (M00007)
* Phosphate acetyltransferase-acetate kinase pathway, acetyl-CoA => acetate (M00579)
* Pyruvate oxidation, pyruvate => acetyl-CoA (M00307)
